Biotin metabolism - Francisella tularensis subsp. novicida DPG 3A-IS
KEGG pathway fty00780
Organism: Francisella tularensis subsp. novicida DPG 3A-IS (Prokaryotes > Bacteria > other Gammaproteobacteria > Francisella)
Derived from the reference map by orthology, which does not show that the pathway is active here.
Class: Metabolism > Metabolism of cofactors and vitamins

Biotin (vitamin H or vitamin B7) is the essential cofactor of biotin-dependent carboxylases, such as pyruvate carboxylase and acetyl-CoA carboxylase. Mammals cannot synthesize biotin, while in bacteria, fungi, and plants it is synthesized from pimelate thioester through different pathways. In E. coli and many organisms, pimelate thioester is derived from malonyl-ACP. The pathway starts with the methylation to malonyl-ACP methyl ester, followed by the fatty acid chain elongation cycle to form pimeloyl-ACP methyl ester, which is then demethylated to form pimeloyl-ACP. Pimeloyl-ACP is converted to biotin through the final four steps in the biotin bicyclic ring assembly, which are conserved among biotin-producing organisms. In B. subtilis, biotin is derived from pimeloyl-ACP formed by oxidative cleavage of long-chain acyl-ACPs. Some bacteria synthesize biotin from pimeloyl-CoA derived from pimelate. Biotin is covalently attached to biotin-dependent carboxylase by biotin protein ligase, also known as holocarboxylase synthase in mammals, to form an active holocarboxylase. After degradation of the biotinylated carboxylase into biocytin, it is further degraded by biotinidase to release free biotin, which is recycled in holocarboxylase synthesis. Biotin is catabolized by beta-oxidation of the valeric acid side chain or oxidation of sulfur in the heterocyclic ring.

## Pimeloyl-ACP biosynthesis, BioC-BioH pathway, malonyl-ACP => pimeloyl-ACP (module M00572, complete in this genome)
1) Malonyl-[acyl-carrier protein] => Malonyl-[acp] methyl ester. S-Adenosyl-L-methionine + Malonyl-[acyl-carrier protein] <=> S-Adenosyl-L-homocysteine + Malonyl-[acp] methyl ester (R09543, EC 2.1.1.197). Catalysed by malonyl-CoA O-methyltransferase: CH70_1209, CH70_1627.
2) Malonyl-[acp] methyl ester => 3-Ketoglutaryl-[acp] methyl ester. Malonyl-[acp] methyl ester + Malonyl-[acyl-carrier protein] <=> 3-Ketoglutaryl-[acp] methyl ester + CO2 + Acyl-carrier protein (R10115, EC 2.3.1.179). Catalysed by 3-oxoacyl-[acyl-carrier-protein] synthase II: fabF (CH70_602).
3) 3-Ketoglutaryl-[acp] methyl ester => 3-Hydroxyglutaryl-[acp] methyl ester. 3-Ketoglutaryl-[acp] methyl ester + NADPH + H+ <=> 3-Hydroxyglutaryl-[acp] methyl ester + NADP+ (R10116, EC 1.1.1.100). Catalysed by 3-oxoacyl-[acyl-carrier protein] reductase: fabG (CH70_604), CH70_1184.
4) 3-Hydroxyglutaryl-[acp] methyl ester => Enoylglutaryl-[acp] methyl ester. 3-Hydroxyglutaryl-[acp] methyl ester <=> Enoylglutaryl-[acp] methyl ester + H2O (R10117, EC 4.2.1.59). Catalysed by 3-hydroxyacyl-[acyl-carrier-protein] dehydratase: fabZ (CH70_450).
5) Enoylglutaryl-[acp] methyl ester => Glutaryl-[acp] methyl ester. Enoylglutaryl-[acp] methyl ester + NADPH + H+ <=> Glutaryl-[acp] methyl ester + NADP+ (R10118, EC 1.3.1.10). Catalysed by enoyl-[acyl-carrier protein] reductase I: fabI (CH70_702).
6) Glutaryl-[acp] methyl ester => 3-Ketopimeloyl-[acp] methyl ester. Glutaryl-[acp] methyl ester + Malonyl-[acyl-carrier protein] <=> 3-Ketopimeloyl-[acp] methyl ester + CO2 + Acyl-carrier protein (R10119, EC 2.3.1.179). Catalysed by 3-oxoacyl-[acyl-carrier-protein] synthase II: fabF.
7) 3-Ketopimeloyl-[acp] methyl ester => 3-Hydroxypimeloyl-[acp] methyl ester. 3-Ketopimeloyl-[acp] methyl ester + NADPH + H+ <=> 3-Hydroxypimeloyl-[acp] methyl ester + NADP+ (R10120, EC 1.1.1.100). Catalysed by 3-oxoacyl-[acyl-carrier protein] reductase: fabG, CH70_1184.
8) 3-Hydroxypimeloyl-[acp] methyl ester => Enoylpimeloyl-[acp] methyl ester. 3-Hydroxypimeloyl-[acp] methyl ester <=> Enoylpimeloyl-[acp] methyl ester + H2O (R10121, EC 4.2.1.59). Catalysed by 3-hydroxyacyl-[acyl-carrier-protein] dehydratase: fabZ.
9) Enoylpimeloyl-[acp] methyl ester => Pimeloyl-[acyl-carrier protein] methyl ester. Enoylpimeloyl-[acp] methyl ester + NADPH + H+ <=> Pimeloyl-[acyl-carrier protein] methyl ester + NADP+ (R10122, EC 1.3.1.10). Catalysed by enoyl-[acyl-carrier protein] reductase I: fabI.
10) Pimeloyl-[acyl-carrier protein] methyl ester => Pimeloyl-[acyl-carrier protein]. Pimeloyl-[acyl-carrier protein] methyl ester + H2O <=> Pimeloyl-[acyl-carrier protein] + Methanol (R09725, EC 3.1.1.85). Catalysed by pimeloyl-[acyl-carrier protein] methyl ester esterase: CH70_1204.

## Biotin biosynthesis, pimeloyl-ACP/CoA => biotin (module M00123, complete in this genome)
1) Pimeloyl-[acyl-carrier protein] => 8-Amino-7-oxononanoate. Pimeloyl-[acyl-carrier protein] + L-Alanine <=> 8-Amino-7-oxononanoate + Acyl-carrier protein + CO2 (R10124, EC 2.3.1.47). Catalysed by 8-amino-7-oxononanoate synthase: CH70_1208.
2) New starting compound: Pimeloyl-CoA => 8-Amino-7-oxononanoate. Pimeloyl-CoA + L-Alanine <=> 8-Amino-7-oxononanoate + CoA + CO2 (R03210, EC 2.3.1.47). Catalysed by 8-amino-7-oxononanoate synthase: CH70_1208.
3) 8-Amino-7-oxononanoate => 7,8-Diaminononanoate. S-Adenosyl-L-methionine + 8-Amino-7-oxononanoate <=> S-Adenosyl-4-methylthio-2-oxobutanoate + 7,8-Diaminononanoate (R03231, EC 2.6.1.62). Catalysed by adenosylmethionine---8-amino-7-oxononanoate aminotransferase: bioA (CH70_1206).
4) 7,8-Diaminononanoate => Dethiobiotin. ATP + 7,8-Diaminononanoate + CO2 <=> ADP + Orthophosphate + Dethiobiotin (R03182, EC 6.3.3.3). Catalysed by dethiobiotin synthetase: bioD (CH70_1211).
5) Dethiobiotin => Biotin. Dethiobiotin + Sulfur donor + 2 S-Adenosyl-L-methionine + 2 e- + 2 H+ <=> Biotin + 2 L-Methionine + 2 5'-Deoxyadenosine (R01078, EC 2.8.1.6). Catalysed by biotin synthase: bioB (CH70_1207).

## Further reactions
  8-Amino-7-(carboxyamino)nonanoate => Dethiobiotin. 8-Amino-7-(carboxyamino)nonanoate + ATP <=> Dethiobiotin + ADP + Orthophosphate (R12934, EC 6.3.3.3). Catalysed by dethiobiotin synthetase: bioD.
  Biotin => Biotinyl-5'-AMP. ATP + Biotin <=> Diphosphate + Biotinyl-5'-AMP (R01074, EC 6.3.4.15). Catalysed by BirA family transcriptional regulator, biotin operon repressor / biotin---[acetyl-CoA-carboxylase] ligase: CH70_1210, CH70_1491.
  Biotinyl-5'-AMP => Holo-[carboxylase]. Biotinyl-5'-AMP + Apo-[carboxylase] <=> AMP + Holo-[carboxylase] (R05145, EC 6.3.4.15). Catalysed by BirA family transcriptional regulator, biotin operon repressor / biotin---[acetyl-CoA-carboxylase] ligase: CH70_1210, CH70_1491.

## Modules complete in this genome
  Biotin biosynthesis, pimeloyl-ACP/CoA => biotin (M00123)
  Pimeloyl-ACP biosynthesis, BioC-BioH pathway, malonyl-ACP => pimeloyl-ACP (M00572)
